Genome-scale model of Yarrowia lipolytica W29 (Wheeldon-Lab/iyali26_gem): Sulfur metabolism
Organism: Yarrowia lipolytica
7 reactions and 8 genes.

reaction | equation | compartment | EC | gene rule | PMID
3',5'-bisphosphate nucleotidase | H2O + adenosine 3',5'-bismonophosphate + 4 H+_p+1 → phosphate + AMP | cytoplasm | 3.1.3.7 | YALI1_F35109g | -
adenylyl-sulfate kinase | ATP + 5'-adenylyl sulfate → H+_p+1 + ADP + 3'-phospho-5'-adenylyl sulfate | cytoplasm | 2.7.1.25 | YALI1_E00760g | -
sulfate adenylyltransferase | H+_p+1 + ATP + sulphate → diphosphate + 5'-adenylyl sulfate | cytoplasm | 2.7.7.4 | YALI1_B10813g | -
sulfate adenylyltransferase (ADP) | H+_p+1 + ADP + sulphate → phosphate + 5'-adenylyl sulfate | cytoplasm | 2.7.7.5 | YALI1_F37916g | -
sulfite reductase (NADPH2) | 4 H+_p+1 + 3 NADPH + sulphite → 3 H2O + 3 NADP(+) + hydrogen sulfide | cytoplasm | 1.8.1.2 | YALI1_D14058g and YALI1_E19603g | -
phosphoadenylyl-sulfate reductase (thioredoxin) | 3'-phospho-5'-adenylyl sulfate + TRX1 → 2 H+_p+1 + adenosine 3',5'-bismonophosphate + TRX1-disulphide + sulphite | cytoplasm | 1.8.4.8 | YALI1_F02309g and YALI1_B10635g | -
3'-Phospho-5'-adenylyl sulfate 3'-phosphohydrolase | H2O + 3'-phospho-5'-adenylyl sulfate → phosphate + 5'-adenylyl sulfate | cytoplasm | 3.1.3.7 | YALI1_F35109g | -

Genes: YALI1_F35109g, YALI1_E00760g, YALI1_F02309g, YALI1_B10635g, YALI1_B10813g, YALI1_F37916g, YALI1_D14058g, YALI1_E19603g